One subsystem of AGORA2 Streptococcus pneumoniae SV36, a genome-scale metabolic model of Streptococcus pneumoniae SV36, version 2.01: 11 reactions and 1 gene.

- Adenosyl cobyrinate diamide + 4 ATP + 4 L-glutamine + 4 H2O => adenosyl-cobyric acid + 4 ADP + 4 L-glutamate + 4 H+ + 4 phosphate in the cytosol. adenosylcobyric acid synthase (glutamine-hydrolysing) (EC 6.3.5.10), encoded by 497739.3.1455.peg.
- ATP + Cobinamide + H+ <=> Adenosyl cobinamide + triphosphate(5-) in the cytosol. Cobinamide adenyltransferase (EC 2.5.1.17), no gene assigned.
- Adenosyl cobinamide + ATP => Adenosyl cobinamide phosphate + ADP + H+ in the cytosol. Adenosyl cobinamide kinase (EC 2.7.1.156), no gene assigned.
- Adenosyl cobinamide phosphate + GTP + H+ => Adenosine-GDP-cobinamide + Diphosphate in the cytosol. Adenosyl cobinamide phosphate guanyltransferase (EC 2.7.1.156), no gene assigned.
- Adenosine-GDP-cobinamide + N1-(alpha-D-ribosyl)-5,6-dimethylbenzimidazole => Adenosylcobalamin + GMP + H+ in the cytosol. Adenosylcobalamin 5-phosphate synthase (EC 3.1.3.73), no gene assigned.
- 2 S-Adenosyl-L-methionine + Coproporphyrinogen III => 2 CO2 + 2 5-Deoxyadenosine + 2 L-methionine + Protoporphyrinogen IX in the cytosol. Oxygen Independent coproporphyrinogen-III oxidase (EC 1.3.99.22), no gene assigned.
- 3 Fumarate + Protoporphyrinogen IX => Protoporphyrin + 3 Succinate in the cytosol. protoporphyrinogen oxidase (anaerobic) (EC 1.3.3.4), no gene assigned.
- N1-(5-Phospho-alpha-D-ribosyl)-5,6-dimethylbenzimidazole + H2O => phosphate + N1-(alpha-D-ribosyl)-5,6-dimethylbenzimidazole in the cytosol. alpha-ribazole 5-phosphate phosphatase (EC 3.1.3.-), no gene assigned.
- 2 S-Adenosyl-L-methionine + Uroporphyrinogen III => 2 S-Adenosyl-L-homocysteine + dihydrosirohydrochlorin + H+ in the cytosol. uroporphyrinogen methyltransferase (EC 2.1.1.107), no gene assigned.
- dihydrosirohydrochlorin + NAD+ => H+ + NADH + sirohydrochlorin in the cytosol. sirohydrochlorin dehydrogenase (NAD) (EC 1.3.1.76, 2.1.1.107), no gene assigned.
- Fe2+ + sirohydrochlorin => 3 H+ + Siroheme in the cytosol. sirohydrochlorin ferrochelatase (EC 2.1.1.107, 1.3.1.76, 4.99.1.4), no gene assigned.

Subsystem: Vitamin B12 metabolism